gapseq_com (YunliEricHsieh/IMIC): succinate fermentation to butanoate
Organism: an organism or community that the file does not name
12 reactions and 12 genes.
The model file names no subsystems; reactions are grouped by the subsystem or pathway that their identifiers have in BiGG, VMH, KEGG or MetaCyc, so a group may be only a fragment of its pathway.

- 2 NADH-c0 + Crotonyl-CoA-c0 + 2 Oxidizedferredoxin-c0 => Butyryl-CoA-c0 + 2 Reducedferredoxin-c0 + 2 NAD-c0 in the c 8. Butyryl-CoA dehydrogenase (Etf complex), no gene assigned.
- Butyryl-CoA-c0 + Acetate-c0 => Acetyl-CoA-c0 + Butyrate-c0 in the c 8. Butanoyl-CoA:acetate CoA-transferase, encoded by HLX50_04245 or HLX50_08315.
- H+-c0 + Acetyl-CoA-c0 + 3-Hydroxy-5-oxohexanoate-c0 => Acetate-c0 + 3-Hydroxy-5-oxohexanoyl-CoA-c0 in the c 8. 3-hydroxy-5-oxohexanoyl-CoA:acetate CoA-transferase, encoded by HLX50_12585.
- Acetoacetyl-CoA-c0 + Acetate-c0 => Acetyl-CoA-c0 + Acetoacetate-c0 in the c 8. Acetoacetyl-CoA:acetate CoA-transferase, encoded by HLX50_09770 or HLX50_23190.
- Acetyl-CoA-c0 + Hexanoate-c0 => Hexanoyl-CoA-c0 + Acetate-c0 in the c 8. Acetyl-CoA:hexanoate-CoA transferase, encoded by HLX50_22555.
- Hexanoyl-CoA-c0 + Acetate-c0 => Acetyl-CoA-c0 + Hexanoate-c0 in the c 8. Acetyl-CoA:hexanoate-CoA transferase, encoded by HLX50_19445.
- Acetyl-CoA-c0 + Succinate-c0 => Succinyl-CoA-c0 + Acetate-c0 in the c 8. RXN-8807.c, encoded by HLX50_10965.
- Succinyl-CoA-c0 + Acetate-c0 => Acetyl-CoA-c0 + Succinate-c0 in the c 8. RXN-8807.c, no gene assigned.
- Acetyl-CoA-c0 + Butyrate-c0 => Butyryl-CoA-c0 + Acetate-c0 in the c 8. Butanoyl-CoA:acetate CoA-transferase, encoded by HLX50_19485.
- Acetate-c0 + Acyl-CoA-c0 => H+-c0 + Acetyl-CoA-c0 + Alkanate-c0 in the c 8. Acyl-CoA:acetate CoA-transferase, encoded by HLX50_21310.
- Acetyl-CoA-c0 + Acetoacetate-c0 => Acetoacetyl-CoA-c0 + Acetate-c0 in the c 8. Acetoacetyl-CoA:acetate CoA-transferase, encoded by HLX50_04925.
- Acetate-c0 + 3-Hydroxy-5-oxohexanoyl-CoA-c0 => H+-c0 + Acetyl-CoA-c0 + 3-Hydroxy-5-oxohexanoate-c0 in the c 8. 3-hydroxy-5-oxohexanoyl-CoA:acetate CoA-transferase, encoded by HLX50_09390.